A KEGG organism pathway
Organism: Pseudoalteromonas luteoviolacea (Prokaryotes > Bacteria > other Gammaproteobacteria > Pseudoalteromonas) (part 1 of 8)
Derived from the reference map by orthology, which does not show that the pathway is active here.

## Reaction sequence 1
1. Acetyl-[acyl-carrier protein] + Malonyl-[acyl-carrier protein] <=> Acetoacetyl-[acp]. Acetyl-[acyl-carrier protein] + Malonyl-[acyl-carrier protein] <=> Acetoacetyl-[acp] + CO2 + Acyl-carrier protein (R04355, EC 2.3.1.179, 2.3.1.41). Catalysed by 3-oxoacyl-[acyl-carrier-protein] synthase I: S4054249_00665, S4054249_08645; 3-oxoacyl-[acyl-carrier-protein] synthase II: S4054249_13820, S4054249_14440.
2. Acetoacetyl-[acp] <=> (3R)-3-Hydroxybutanoyl-[acyl-carrier protein]. (3R)-3-Hydroxybutanoyl-[acyl-carrier protein] + NADP+ <=> Acetoacetyl-[acp] + NADPH + H+ (R04533, EC 1.1.1.100). Catalysed by 3-oxoacyl-[acyl-carrier protein] reductase: S4054249_06250, fabG (S4054249_13755), S4054249_13800, fabG (S4054249_13870), fabG (S4054249_14450).
3. (3R)-3-Hydroxybutanoyl-[acyl-carrier protein] <=> But-2-enoyl-[acyl-carrier protein]. (3R)-3-Hydroxybutanoyl-[acyl-carrier protein] <=> But-2-enoyl-[acyl-carrier protein] + H2O (R04428, EC 4.2.1.59). Catalysed by 3-hydroxyacyl-[acyl-carrier protein] dehydratase / trans-2-decenoyl-[acyl-carrier protein] isomerase: S4054249_11050; 3-hydroxyacyl-[acyl-carrier-protein] dehydratase: S4054249_06670, S4054249_13805.
4. But-2-enoyl-[acyl-carrier protein] <=> Butyryl-[acp]. Butyryl-[acp] + NAD+ <=> But-2-enoyl-[acyl-carrier protein] + NADH + H+ (R04429, EC 1.3.1.9). Catalysed by enoyl-[acyl-carrier protein] reductase I: S4054249_25120; enoyl-[acyl-carrier protein] reductase / trans-2-enoyl-CoA reductase (NAD+): S4054249_04980. Alternatively: Butyryl-[acp] + NADP+ <=> But-2-enoyl-[acyl-carrier protein] + NADPH + H+ (R04430, EC 1.3.1.10). Catalysed by enoyl-[acyl-carrier protein] reductase I: S4054249_25120.
5. Butyryl-[acp] + Malonyl-[acyl-carrier protein] <=> 3-Oxohexanoyl-[acp]. Butyryl-[acp] + Malonyl-[acyl-carrier protein] <=> 3-Oxohexanoyl-[acp] + CO2 + Acyl-carrier protein (R04952, EC 2.3.1.179, 2.3.1.41). Catalysed by 3-oxoacyl-[acyl-carrier-protein] synthase I: S4054249_00665, S4054249_08645; 3-oxoacyl-[acyl-carrier-protein] synthase II: S4054249_13820, S4054249_14440.
6. 3-Oxohexanoyl-[acp] <=> (3R)-3-Hydroxyhexanoyl-[acyl-carrier protein]. (3R)-3-Hydroxyhexanoyl-[acyl-carrier protein] + NADP+ <=> 3-Oxohexanoyl-[acp] + NADPH + H+ (R04953, EC 1.1.1.100). Catalysed by 3-oxoacyl-[acyl-carrier protein] reductase: S4054249_06250, fabG, S4054249_13800.
7. (3R)-3-Hydroxyhexanoyl-[acyl-carrier protein] <=> trans-Hex-2-enoyl-[acp]. (3R)-3-Hydroxyhexanoyl-[acyl-carrier protein] <=> trans-Hex-2-enoyl-[acp] + H2O (R04954, EC 4.2.1.59). Catalysed by 3-hydroxyacyl-[acyl-carrier protein] dehydratase / trans-2-decenoyl-[acyl-carrier protein] isomerase: S4054249_11050; 3-hydroxyacyl-[acyl-carrier-protein] dehydratase: S4054249_06670, S4054249_13805.
8. trans-Hex-2-enoyl-[acp] <=> Hexanoyl-[acp]. Hexanoyl-[acp] + NAD+ <=> trans-Hex-2-enoyl-[acp] + NADH + H+ (R04955, EC 1.3.1.9). Catalysed by enoyl-[acyl-carrier protein] reductase I: S4054249_25120; enoyl-[acyl-carrier protein] reductase / trans-2-enoyl-CoA reductase (NAD+): S4054249_04980. Alternatively: Hexanoyl-[acp] + NADP+ <=> trans-Hex-2-enoyl-[acp] + NADPH + H+ (R04956, EC 1.3.1.10). Catalysed by enoyl-[acyl-carrier protein] reductase I: S4054249_25120.
9. Hexanoyl-[acp] + Malonyl-[acyl-carrier protein] <=> 3-Oxooctanoyl-[acp]. Hexanoyl-[acp] + Malonyl-[acyl-carrier protein] <=> 3-Oxooctanoyl-[acp] + CO2 + Acyl-carrier protein (R04957, EC 2.3.1.179, 2.3.1.41). Catalysed by 3-oxoacyl-[acyl-carrier-protein] synthase I: S4054249_00665, S4054249_08645; 3-oxoacyl-[acyl-carrier-protein] synthase II: S4054249_13820, S4054249_14440.
10. 3-Oxooctanoyl-[acp] <=> (3R)-3-Hydroxyoctanoyl-[acyl-carrier protein]. (3R)-3-Hydroxyoctanoyl-[acyl-carrier protein] + NADP+ <=> 3-Oxooctanoyl-[acp] + NADPH + H+ (R04536, EC 1.1.1.100). Catalysed by 3-oxoacyl-[acyl-carrier protein] reductase: S4054249_06250, fabG, S4054249_13800.
11. (3R)-3-Hydroxyoctanoyl-[acyl-carrier protein] <=> trans-Oct-2-enoyl-[acp]. (3R)-3-Hydroxyoctanoyl-[acyl-carrier protein] <=> trans-Oct-2-enoyl-[acp] + H2O (R04537, EC 4.2.1.59). Catalysed by 3-hydroxyacyl-[acyl-carrier protein] dehydratase / trans-2-decenoyl-[acyl-carrier protein] isomerase: S4054249_11050; 3-hydroxyacyl-[acyl-carrier-protein] dehydratase: S4054249_06670, S4054249_13805.
12. trans-Oct-2-enoyl-[acp] <=> Octanoyl-[acp]. Octanoyl-[acp] + NAD+ <=> trans-Oct-2-enoyl-[acp] + NADH + H+ (R04958, EC 1.3.1.9). Catalysed by enoyl-[acyl-carrier protein] reductase I: S4054249_25120; enoyl-[acyl-carrier protein] reductase / trans-2-enoyl-CoA reductase (NAD+): S4054249_04980. Alternatively: Octanoyl-[acp] + NADP+ <=> trans-Oct-2-enoyl-[acp] + NADPH + H+ (R04959, EC 1.3.1.10). Catalysed by enoyl-[acyl-carrier protein] reductase I: S4054249_25120.
13. Octanoyl-[acp] + Malonyl-[acyl-carrier protein] <=> 3-Oxodecanoyl-[acp]. Octanoyl-[acp] + Malonyl-[acyl-carrier protein] <=> 3-Oxodecanoyl-[acp] + CO2 + Acyl-carrier protein (R04960, EC 2.3.1.179, 2.3.1.41). Catalysed by 3-oxoacyl-[acyl-carrier-protein] synthase I: S4054249_00665, S4054249_08645; 3-oxoacyl-[acyl-carrier-protein] synthase II: S4054249_13820, S4054249_14440.
14. 3-Oxodecanoyl-[acp] <=> (3R)-3-Hydroxydecanoyl-[acyl-carrier protein]. (3R)-3-Hydroxydecanoyl-[acyl-carrier protein] + NADP+ <=> 3-Oxodecanoyl-[acp] + NADPH (R04534, EC 1.1.1.100). Catalysed by 3-oxoacyl-[acyl-carrier protein] reductase: S4054249_06250, fabG, S4054249_13800.
15. (3R)-3-Hydroxydecanoyl-[acyl-carrier protein] <=> trans-Dec-2-enoyl-[acp]. (3R)-3-Hydroxydecanoyl-[acyl-carrier protein] <=> trans-Dec-2-enoyl-[acp] + H2O (R04535, EC 4.2.1.59). Catalysed by 3-hydroxyacyl-[acyl-carrier protein] dehydratase / trans-2-decenoyl-[acyl-carrier protein] isomerase: S4054249_11050; 3-hydroxyacyl-[acyl-carrier-protein] dehydratase: S4054249_06670, S4054249_13805.
16. trans-Dec-2-enoyl-[acp] <=> Decanoyl-[acp]. Decanoyl-[acp] + NAD+ <=> trans-Dec-2-enoyl-[acp] + NADH + H+ (R04961, EC 1.3.1.9). Catalysed by enoyl-[acyl-carrier protein] reductase I: S4054249_25120; enoyl-[acyl-carrier protein] reductase / trans-2-enoyl-CoA reductase (NAD+): S4054249_04980. Alternatively: Decanoyl-[acp] + NADP+ <=> trans-Dec-2-enoyl-[acp] + NADPH + H+ (R04962, EC 1.3.1.10). Catalysed by enoyl-[acyl-carrier protein] reductase I: S4054249_25120.
17. Decanoyl-[acp] + Malonyl-[acyl-carrier protein] <=> 3-Oxododecanoyl-[acp]. Decanoyl-[acp] + Malonyl-[acyl-carrier protein] <=> 3-Oxododecanoyl-[acp] + CO2 + Acyl-carrier protein (R04963, EC 2.3.1.179, 2.3.1.41). Catalysed by 3-oxoacyl-[acyl-carrier-protein] synthase I: S4054249_00665, S4054249_08645; 3-oxoacyl-[acyl-carrier-protein] synthase II: S4054249_13820, S4054249_14440.
18. 3-Oxododecanoyl-[acp] <=> (3R)-3-Hydroxydodecanoyl-[acyl-carrier protein]. (3R)-3-Hydroxydodecanoyl-[acyl-carrier protein] + NADP+ <=> 3-Oxododecanoyl-[acp] + NADPH + H+ (R04964, EC 1.1.1.100). Catalysed by 3-oxoacyl-[acyl-carrier protein] reductase: S4054249_06250, fabG, S4054249_13800.
19. (3R)-3-Hydroxydodecanoyl-[acyl-carrier protein] <=> trans-Dodec-2-enoyl-[acp]. (3R)-3-Hydroxydodecanoyl-[acyl-carrier protein] <=> trans-Dodec-2-enoyl-[acp] + H2O (R04965, EC 4.2.1.59). Catalysed by 3-hydroxyacyl-[acyl-carrier protein] dehydratase / trans-2-decenoyl-[acyl-carrier protein] isomerase: S4054249_11050; 3-hydroxyacyl-[acyl-carrier-protein] dehydratase: S4054249_06670, S4054249_13805.
20. trans-Dodec-2-enoyl-[acp] <=> Dodecanoyl-[acyl-carrier protein]. Dodecanoyl-[acyl-carrier protein] + NAD+ <=> trans-Dodec-2-enoyl-[acp] + NADH + H+ (R04724, EC 1.3.1.9). Catalysed by enoyl-[acyl-carrier protein] reductase I: S4054249_25120; enoyl-[acyl-carrier protein] reductase / trans-2-enoyl-CoA reductase (NAD+): S4054249_04980. Alternatively: Dodecanoyl-[acyl-carrier protein] + NADP+ <=> trans-Dodec-2-enoyl-[acp] + NADPH + H+ (R04725, EC 1.3.1.10). Catalysed by enoyl-[acyl-carrier protein] reductase I: S4054249_25120.
21. Dodecanoyl-[acyl-carrier protein] + Malonyl-[acyl-carrier protein] <=> 3-Oxotetradecanoyl-[acp]. Dodecanoyl-[acyl-carrier protein] + Malonyl-[acyl-carrier protein] <=> 3-Oxotetradecanoyl-[acp] + CO2 + Acyl-carrier protein (R04726, EC 2.3.1.179, 2.3.1.41). Catalysed by 3-oxoacyl-[acyl-carrier-protein] synthase I: S4054249_00665, S4054249_08645; 3-oxoacyl-[acyl-carrier-protein] synthase II: S4054249_13820, S4054249_14440.
22. 3-Oxotetradecanoyl-[acp] <=> (3R)-3-Hydroxytetradecanoyl-[acyl-carrier protein]. (3R)-3-Hydroxytetradecanoyl-[acyl-carrier protein] + NADP+ <=> 3-Oxotetradecanoyl-[acp] + NADPH + H+ (R04566, EC 1.1.1.100). Catalysed by 3-oxoacyl-[acyl-carrier protein] reductase: S4054249_06250, fabG, S4054249_13800.
23. (3R)-3-Hydroxytetradecanoyl-[acyl-carrier protein] <=> trans-Tetradec-2-enoyl-[acp]. (3R)-3-Hydroxytetradecanoyl-[acyl-carrier protein] <=> trans-Tetradec-2-enoyl-[acp] + H2O (R04568, EC 4.2.1.59). Catalysed by 3-hydroxyacyl-[acyl-carrier protein] dehydratase / trans-2-decenoyl-[acyl-carrier protein] isomerase: S4054249_11050; 3-hydroxyacyl-[acyl-carrier-protein] dehydratase: S4054249_06670, S4054249_13805.
24. trans-Tetradec-2-enoyl-[acp] <=> Tetradecanoyl-[acp]. Tetradecanoyl-[acp] + NAD+ <=> trans-Tetradec-2-enoyl-[acp] + NADH + H+ (R04966, EC 1.3.1.9). Catalysed by enoyl-[acyl-carrier protein] reductase I: S4054249_25120; enoyl-[acyl-carrier protein] reductase / trans-2-enoyl-CoA reductase (NAD+): S4054249_04980. Alternatively: Tetradecanoyl-[acp] + NADP+ <=> trans-Tetradec-2-enoyl-[acp] + NADPH + H+ (R04967, EC 1.3.1.10). Catalysed by enoyl-[acyl-carrier protein] reductase I: S4054249_25120.
25. Tetradecanoyl-[acp] + Malonyl-[acyl-carrier protein] <=> 3-Oxohexadecanoyl-[acp]. Tetradecanoyl-[acp] + Malonyl-[acyl-carrier protein] <=> 3-Oxohexadecanoyl-[acp] + CO2 + Acyl-carrier protein (R04968, EC 2.3.1.179, 2.3.1.41). Catalysed by 3-oxoacyl-[acyl-carrier-protein] synthase I: S4054249_00665, S4054249_08645; 3-oxoacyl-[acyl-carrier-protein] synthase II: S4054249_13820, S4054249_14440.
26. 3-Oxohexadecanoyl-[acp] <=> (3R)-3-Hydroxypalmitoyl-[acyl-carrier protein]. (3R)-3-Hydroxypalmitoyl-[acyl-carrier protein] + NADP+ <=> 3-Oxohexadecanoyl-[acp] + NADPH + H+ (R04543, EC 1.1.1.100). Catalysed by 3-oxoacyl-[acyl-carrier protein] reductase: S4054249_06250, fabG, S4054249_13800.
27. (3R)-3-Hydroxypalmitoyl-[acyl-carrier protein] <=> trans-Hexadec-2-enoyl-[acp]. (3R)-3-Hydroxypalmitoyl-[acyl-carrier protein] <=> trans-Hexadec-2-enoyl-[acp] + H2O (R04544, EC 4.2.1.59). Catalysed by 3-hydroxyacyl-[acyl-carrier protein] dehydratase / trans-2-decenoyl-[acyl-carrier protein] isomerase: S4054249_11050; 3-hydroxyacyl-[acyl-carrier-protein] dehydratase: S4054249_06670, S4054249_13805.
28. trans-Hexadec-2-enoyl-[acp] <=> Hexadecanoyl-[acp]. Hexadecanoyl-[acp] + NAD+ <=> trans-Hexadec-2-enoyl-[acp] + NADH + H+ (R04969, EC 1.3.1.9). Catalysed by enoyl-[acyl-carrier protein] reductase I: S4054249_25120; enoyl-[acyl-carrier protein] reductase / trans-2-enoyl-CoA reductase (NAD+): S4054249_04980. Alternatively: Hexadecanoyl-[acp] + NADP+ <=> trans-Hexadec-2-enoyl-[acp] + NADPH + H+ (R04970, EC 1.3.1.10). Catalysed by enoyl-[acyl-carrier protein] reductase I: S4054249_25120.

## Reaction sequence 2 (genes listed for only part of it)
1. Palmitoyl-CoA <=> trans-Hexadec-2-enoyl-CoA. Palmitoyl-CoA + FAD <=> trans-Hexadec-2-enoyl-CoA + FADH2 (R01279, EC 1.3.99.-). Catalysed by acyl-CoA dehydrogenase: S4054249_13470, fadE (S4054249_17115), S4054249_21925.
2. trans-Hexadec-2-enoyl-CoA <=> (S)-3-Hydroxyhexadecanoyl-CoA. (S)-3-Hydroxyhexadecanoyl-CoA <=> trans-Hexadec-2-enoyl-CoA + H2O (R04738, EC 4.2.1.17). Catalysed by 3-hydroxyacyl-CoA dehydrogenase / enoyl-CoA hydratase / 3-hydroxybutyryl-CoA epimerase: fadJ (S4054249_08835); 3-hydroxyacyl-CoA dehydrogenase / enoyl-CoA hydratase / 3-hydroxybutyryl-CoA epimerase / enoyl-CoA isomerase: fadB (S4054249_00050).
3. (S)-3-Hydroxyhexadecanoyl-CoA <=> 3-Oxopalmitoyl-CoA. (S)-3-Hydroxyhexadecanoyl-CoA + NAD+ <=> 3-Oxopalmitoyl-CoA + NADH + H+ (R04737, EC 1.1.1.35). Catalysed by 3-hydroxyacyl-CoA dehydrogenase / enoyl-CoA hydratase / 3-hydroxybutyryl-CoA epimerase: fadJ; 3-hydroxyacyl-CoA dehydrogenase / enoyl-CoA hydratase / 3-hydroxybutyryl-CoA epimerase / enoyl-CoA isomerase: fadB.
4. 3-Oxopalmitoyl-CoA <=> Tetradecanoyl-CoA + Acetyl-CoA. Tetradecanoyl-CoA + Acetyl-CoA <=> CoA + 3-Oxopalmitoyl-CoA (R03991, EC 2.3.1.16). Catalysed by acetyl-CoA acyltransferase: fadA (S4054249_00045), S4054249_08830.
5. Tetradecanoyl-CoA <=> trans-Tetradec-2-enoyl-CoA. Tetradecanoyl-CoA + FAD <=> trans-Tetradec-2-enoyl-CoA + FADH2 (R03990, EC 1.3.99.-). Catalysed by acyl-CoA dehydrogenase: S4054249_13470, fadE, S4054249_21925.
6. trans-Tetradec-2-enoyl-CoA <=> (S)-3-Hydroxytetradecanoyl-CoA. (S)-3-Hydroxytetradecanoyl-CoA <=> trans-Tetradec-2-enoyl-CoA + H2O (R04740, EC 4.2.1.17). Catalysed by 3-hydroxyacyl-CoA dehydrogenase / enoyl-CoA hydratase / 3-hydroxybutyryl-CoA epimerase: fadJ; 3-hydroxyacyl-CoA dehydrogenase / enoyl-CoA hydratase / 3-hydroxybutyryl-CoA epimerase / enoyl-CoA isomerase: fadB.
7. (S)-3-Hydroxytetradecanoyl-CoA <=> 3-Oxotetradecanoyl-CoA. (S)-3-Hydroxytetradecanoyl-CoA + NAD+ <=> 3-Oxotetradecanoyl-CoA + NADH (R04739, EC 1.1.1.35). Catalysed by 3-hydroxyacyl-CoA dehydrogenase / enoyl-CoA hydratase / 3-hydroxybutyryl-CoA epimerase: fadJ; 3-hydroxyacyl-CoA dehydrogenase / enoyl-CoA hydratase / 3-hydroxybutyryl-CoA epimerase / enoyl-CoA isomerase: fadB.
8. 3-Oxotetradecanoyl-CoA <=> Lauroyl-CoA + Acetyl-CoA. Lauroyl-CoA + Acetyl-CoA <=> CoA + 3-Oxotetradecanoyl-CoA (R03858, EC 2.3.1.16). Catalysed by acetyl-CoA acyltransferase: fadA, S4054249_08830.
9. Lauroyl-CoA <=> 2-trans-Dodecenoyl-CoA. Lauroyl-CoA + FAD <=> 2-trans-Dodecenoyl-CoA + FADH2 (R03857, EC 1.3.99.-). Catalysed by acyl-CoA dehydrogenase: S4054249_13470, fadE, S4054249_21925.
10. 2-trans-Dodecenoyl-CoA <=> (S)-3-Hydroxydodecanoyl-CoA. (S)-3-Hydroxydodecanoyl-CoA <=> 2-trans-Dodecenoyl-CoA + H2O (R04170, EC 4.2.1.17). Catalysed by 3-hydroxyacyl-CoA dehydrogenase / enoyl-CoA hydratase / 3-hydroxybutyryl-CoA epimerase: fadJ; 3-hydroxyacyl-CoA dehydrogenase / enoyl-CoA hydratase / 3-hydroxybutyryl-CoA epimerase / enoyl-CoA isomerase: fadB.
11. (S)-3-Hydroxydodecanoyl-CoA <=> 3-Oxododecanoyl-CoA. (S)-3-Hydroxydodecanoyl-CoA + NAD+ <=> 3-Oxododecanoyl-CoA + NADH + H+ (R04741, EC 1.1.1.35). Catalysed by 3-hydroxyacyl-CoA dehydrogenase / enoyl-CoA hydratase / 3-hydroxybutyryl-CoA epimerase: fadJ; 3-hydroxyacyl-CoA dehydrogenase / enoyl-CoA hydratase / 3-hydroxybutyryl-CoA epimerase / enoyl-CoA isomerase: fadB.
12. 3-Oxododecanoyl-CoA <=> Decanoyl-CoA + Acetyl-CoA. Decanoyl-CoA + Acetyl-CoA <=> CoA + 3-Oxododecanoyl-CoA (R04742, EC 2.3.1.16). Catalysed by acetyl-CoA acyltransferase: fadA, S4054249_08830.
13. Decanoyl-CoA <=> trans-Dec-2-enoyl-CoA. Decanoyl-CoA + FAD <=> trans-Dec-2-enoyl-CoA + FADH2 (R04754, EC 1.3.99.-). Catalysed by acyl-CoA dehydrogenase: S4054249_13470, fadE, S4054249_21925.
14. trans-Dec-2-enoyl-CoA <=> (S)-Hydroxydecanoyl-CoA. (S)-Hydroxydecanoyl-CoA <=> trans-Dec-2-enoyl-CoA + H2O (R04744, EC 4.2.1.17). Catalysed by 3-hydroxyacyl-CoA dehydrogenase / enoyl-CoA hydratase / 3-hydroxybutyryl-CoA epimerase: fadJ; 3-hydroxyacyl-CoA dehydrogenase / enoyl-CoA hydratase / 3-hydroxybutyryl-CoA epimerase / enoyl-CoA isomerase: fadB.
15. (S)-Hydroxydecanoyl-CoA <=> 3-Oxodecanoyl-CoA. Reaction R04743. No gene is listed for this step.
16. 3-Oxodecanoyl-CoA <=> Octanoyl-CoA + Acetyl-CoA. Octanoyl-CoA + Acetyl-CoA <=> CoA + 3-Oxodecanoyl-CoA (R03778, EC 2.3.1.16). Catalysed by acetyl-CoA acyltransferase: fadA, S4054249_08830.
17. Octanoyl-CoA <=> trans-Oct-2-enoyl-CoA. Octanoyl-CoA + FAD <=> trans-Oct-2-enoyl-CoA + FADH2 (R03777, EC 1.3.99.-). Catalysed by acyl-CoA dehydrogenase: S4054249_13470, fadE, S4054249_21925.
18. trans-Oct-2-enoyl-CoA <=> (S)-3-Hydroxyoctanoyl-CoA. (S)-3-Hydroxyoctanoyl-CoA <=> trans-Oct-2-enoyl-CoA + H2O (R04746, EC 4.2.1.17). Catalysed by 3-hydroxyacyl-CoA dehydrogenase / enoyl-CoA hydratase / 3-hydroxybutyryl-CoA epimerase: fadJ; 3-hydroxyacyl-CoA dehydrogenase / enoyl-CoA hydratase / 3-hydroxybutyryl-CoA epimerase / enoyl-CoA isomerase: fadB.
19. (S)-3-Hydroxyoctanoyl-CoA <=> 3-Oxooctanoyl-CoA. (S)-3-Hydroxyoctanoyl-CoA + NAD+ <=> 3-Oxooctanoyl-CoA + NADH + H+ (R04745, EC 1.1.1.35). Catalysed by 3-hydroxyacyl-CoA dehydrogenase / enoyl-CoA hydratase / 3-hydroxybutyryl-CoA epimerase: fadJ; 3-hydroxyacyl-CoA dehydrogenase / enoyl-CoA hydratase / 3-hydroxybutyryl-CoA epimerase / enoyl-CoA isomerase: fadB.
20. 3-Oxooctanoyl-CoA <=> Hexanoyl-CoA + Acetyl-CoA. Hexanoyl-CoA + Acetyl-CoA <=> CoA + 3-Oxooctanoyl-CoA (R04747, EC 2.3.1.16). Catalysed by acetyl-CoA acyltransferase: fadA, S4054249_08830.
21. Hexanoyl-CoA <=> trans-Hex-2-enoyl-CoA. Hexanoyl-CoA + FAD <=> trans-Hex-2-enoyl-CoA + FADH2 (R04751, EC 1.3.99.-). Catalysed by acyl-CoA dehydrogenase: S4054249_13470, fadE, S4054249_21925.
22. trans-Hex-2-enoyl-CoA <=> (S)-Hydroxyhexanoyl-CoA. (S)-Hydroxyhexanoyl-CoA <=> trans-Hex-2-enoyl-CoA + H2O (R04749, EC 4.2.1.17). Catalysed by 3-hydroxyacyl-CoA dehydrogenase / enoyl-CoA hydratase / 3-hydroxybutyryl-CoA epimerase: fadJ; 3-hydroxyacyl-CoA dehydrogenase / enoyl-CoA hydratase / 3-hydroxybutyryl-CoA epimerase / enoyl-CoA isomerase: fadB.
23. (S)-Hydroxyhexanoyl-CoA <=> 3-Oxohexanoyl-CoA. (S)-Hydroxyhexanoyl-CoA + NAD+ <=> 3-Oxohexanoyl-CoA + NADH + H+ (R04748, EC 1.1.1.35). Catalysed by 3-hydroxyacyl-CoA dehydrogenase / enoyl-CoA hydratase / 3-hydroxybutyryl-CoA epimerase: fadJ; 3-hydroxyacyl-CoA dehydrogenase / enoyl-CoA hydratase / 3-hydroxybutyryl-CoA epimerase / enoyl-CoA isomerase: fadB.
24. 3-Oxohexanoyl-CoA <=> Butanoyl-CoA + Acetyl-CoA. Acetyl-CoA + Butanoyl-CoA <=> CoA + 3-Oxohexanoyl-CoA (R01177, EC 2.3.1.16, 2.3.1.9). Catalysed by acetyl-CoA C-acetyltransferase: S4054249_13900; acetyl-CoA acyltransferase: fadA, S4054249_08830.
25. Butanoyl-CoA <=> Crotonoyl-CoA. Butanoyl-CoA + FAD <=> FADH2 + Crotonoyl-CoA (R01175, EC 1.3.99.-). Catalysed by acyl-CoA dehydrogenase: S4054249_13470, fadE, S4054249_21925.
26. Crotonoyl-CoA <=> (S)-3-Hydroxybutanoyl-CoA. (S)-3-Hydroxybutanoyl-CoA <=> Crotonoyl-CoA + H2O (R03026, EC 4.2.1.17). Catalysed by 3-hydroxyacyl-CoA dehydrogenase / enoyl-CoA hydratase / 3-hydroxybutyryl-CoA epimerase: fadJ; 3-hydroxyacyl-CoA dehydrogenase / enoyl-CoA hydratase / 3-hydroxybutyryl-CoA epimerase / enoyl-CoA isomerase: fadB.
27. (S)-3-Hydroxybutanoyl-CoA <=> Acetoacetyl-CoA. (S)-3-Hydroxybutanoyl-CoA + NAD+ <=> Acetoacetyl-CoA + NADH + H+ (R01975, EC 1.1.1.35). Catalysed by 3-hydroxyacyl-CoA dehydrogenase / enoyl-CoA hydratase / 3-hydroxybutyryl-CoA epimerase: fadJ; 3-hydroxyacyl-CoA dehydrogenase / enoyl-CoA hydratase / 3-hydroxybutyryl-CoA epimerase / enoyl-CoA isomerase: fadB.
28. Acetoacetyl-CoA <=> Acetyl-CoA. 2 Acetyl-CoA <=> CoA + Acetoacetyl-CoA (R00238, EC 2.3.1.16, 2.3.1.9). Catalysed by acetyl-CoA C-acetyltransferase: S4054249_13900; acetyl-CoA acyltransferase: fadA, S4054249_08830.

## Reaction sequence 3 (genes listed for only part of it)
1. GTP <=> Formamidopyrimidine nucleoside triphosphate. GTP + H2O <=> Formamidopyrimidine nucleoside triphosphate (R00428, EC 3.5.4.16). Catalysed by GTP cyclohydrolase IA: S4054249_20260; GTP cyclohydrolase IB: S4054249_03245.
2. Formamidopyrimidine nucleoside triphosphate <=> 2,5-Diaminopyrimidine nucleoside triphosphate. Formamidopyrimidine nucleoside triphosphate + H2O <=> 2,5-Diaminopyrimidine nucleoside triphosphate + Formate (R05046, EC 3.5.4.16). Catalysed by GTP cyclohydrolase IA: S4054249_20260; GTP cyclohydrolase IB: S4054249_03245.
3. 2,5-Diaminopyrimidine nucleoside triphosphate <=> 2,5-Diamino-6-(5'-triphosphoryl-3',4'-trihydroxy-2'-oxopentyl)-amino-4-oxopyrimidine (R05048, EC 3.5.4.16). Catalysed by GTP cyclohydrolase IA: S4054249_20260; GTP cyclohydrolase IB: S4054249_03245.
4. 2,5-Diamino-6-(5'-triphosphoryl-3',4'-trihydroxy-2'-oxopentyl)-amino-4-oxopyrimidine <=> 7,8-Dihydroneopterin 3'-triphosphate. 7,8-Dihydroneopterin 3'-triphosphate + H2O <=> 2,5-Diamino-6-(5'-triphosphoryl-3',4'-trihydroxy-2'-oxopentyl)-amino-4-oxopyrimidine (R04639, EC 3.5.4.16). Catalysed by GTP cyclohydrolase IA: S4054249_20260; GTP cyclohydrolase IB: S4054249_03245.
5. 7,8-Dihydroneopterin 3'-triphosphate <=> Dihydroneopterin phosphate. 7,8-Dihydroneopterin 3'-triphosphate + H2O <=> Dihydroneopterin phosphate + Diphosphate (R04638, EC 3.6.1.67). Catalysed by dihydroneopterin triphosphate diphosphatase: S4054249_21345.
6. Dihydroneopterin phosphate <=> 7,8-Dihydroneopterin. Reaction R04621. No gene is listed for this step.
* Alternative to steps 5-6: 7,8-Dihydroneopterin 3'-triphosphate <=> 7,8-Dihydroneopterin. 7,8-Dihydroneopterin 3'-triphosphate + 3 H2O <=> 7,8-Dihydroneopterin + 3 Orthophosphate (R04620, EC 3.1.3.1). Catalysed by alkaline phosphatase: S4054249_07170, S4054249_18825, S4054249_22630, S4054249_22725; alkaline phosphatase D: S4054249_03840, S4054249_16335, S4054249_22625, S4054249_23270.
7. 7,8-Dihydroneopterin <=> 6-(Hydroxymethyl)-7,8-dihydropterin. 7,8-Dihydroneopterin <=> Glycolaldehyde + 6-(Hydroxymethyl)-7,8-dihydropterin (R03504, EC 4.1.2.25). Catalysed by 7,8-dihydroneopterin aldolase/epimerase/oxygenase: folB (S4054249_04815).
8. 6-(Hydroxymethyl)-7,8-dihydropterin <=> 6-Hydroxymethyl-7,8-dihydropterin diphosphate. ATP + 6-(Hydroxymethyl)-7,8-dihydropterin <=> AMP + 6-Hydroxymethyl-7,8-dihydropterin diphosphate (R03503, EC 2.7.6.3). Catalysed by 2-amino-4-hydroxy-6-hydroxymethyldihydropteridine diphosphokinase: S4054249_03625, S4054249_04820.
9. From the product of step 7: 6-(Hydroxymethyl)-7,8-dihydropterin <=> Dihydropteroate. 6-(Hydroxymethyl)-7,8-dihydropterin + 4-Aminobenzoate <=> Dihydropteroate + H2O (R03066, EC 2.5.1.15). Catalysed by dihydropteroate synthase: folP (S4054249_15455).
10. From the product of step 8: 6-Hydroxymethyl-7,8-dihydropterin diphosphate <=> Dihydropteroate. 6-Hydroxymethyl-7,8-dihydropterin diphosphate + 4-Aminobenzoate <=> Diphosphate + Dihydropteroate (R03067, EC 2.5.1.15). Catalysed by dihydropteroate synthase: folP.
11. Dihydropteroate <=> Dihydrofolate. ATP + Dihydropteroate + L-Glutamate <=> ADP + Orthophosphate + Dihydrofolate (R02237, EC 6.3.2.12, 6.3.2.17). Catalysed by dihydrofolate synthase / folylpolyglutamate synthase: S4054249_17080.
12. Dihydrofolate <=> Tetrahydrofolate. Tetrahydrofolate + NAD+ <=> Dihydrofolate + NADH + H+ (R00936, EC 1.5.1.3). Catalysed by dihydrofolate reductase: S4054249_03310; dihydromonapterin reductase / dihydrofolate reductase: S4054249_20255. Alternatively: Tetrahydrofolate + NADP+ <=> Dihydrofolate + NADPH + H+ (R00939, EC 1.5.1.3). Catalysed by dihydrofolate reductase: S4054249_03310; dihydromonapterin reductase / dihydrofolate reductase: S4054249_20255.

## Reaction sequence 4
1. Acetyl-CoA + Oxaloacetate <=> Citrate. Citrate + CoA <=> Acetyl-CoA + H2O + Oxaloacetate (R00351, EC 2.3.3.1, 2.3.3.5). Catalysed by citrate synthase: gltA (S4054249_12105); 2-methylcitrate synthase: S4054249_24630.
2. Citrate <=> Isocitrate. Citrate <=> cis-Aconitate + H2O (R01325, EC 4.2.1.3). Catalysed by aconitate hydratase 2 / 2-methylisocitrate dehydratase: S4054249_01040, S4054249_14330. Then: Isocitrate <=> cis-Aconitate + H2O (R01900, EC 4.2.1.3). Catalysed by aconitate hydratase 2 / 2-methylisocitrate dehydratase: S4054249_01040, S4054249_14330. Alternatively: Citrate <=> Isocitrate (R01324, EC 4.2.1.3). Catalysed by aconitate hydratase 2 / 2-methylisocitrate dehydratase: S4054249_01040, S4054249_14330.
3. Isocitrate <=> 2-Oxoglutarate. Isocitrate + NADP+ <=> Oxalosuccinate + NADPH + H+ (R01899, EC 1.1.1.42). Catalysed by isocitrate dehydrogenase: S4054249_09385. Then: Oxalosuccinate <=> 2-Oxoglutarate + CO2 (R00268, EC 1.1.1.42). Catalysed by isocitrate dehydrogenase: S4054249_09385. Alternatively: Isocitrate + NADP+ <=> 2-Oxoglutarate + CO2 + NADPH + H+ (R00267, EC 1.1.1.42). Catalysed by isocitrate dehydrogenase: S4054249_09385. Alternatively: Isocitrate + NAD+ <=> 2-Oxoglutarate + CO2 + NADH + H+ (R00709, EC 1.1.1.41). Catalysed by isocitrate dehydrogenase (NAD+): S4054249_22210.
4. 2-Oxoglutarate + Enzyme N6-(lipoyl)lysine => [Dihydrolipoyllysine-residue succinyltransferase] S-succinyldihydrolipoyllysine. 2-Oxoglutarate + Thiamin diphosphate <=> 3-Carboxy-1-hydroxypropyl-ThPP + CO2 (R00621, EC 1.2.4.2). Catalysed by 2-oxoglutarate dehydrogenase E1 component: S4054249_12080. Then: 3-Carboxy-1-hydroxypropyl-ThPP + Enzyme N6-(lipoyl)lysine <=> [Dihydrolipoyllysine-residue succinyltransferase] S-succinyldihydrolipoyllysine + Thiamin diphosphate (R03316, EC 1.2.4.2). Catalysed by 2-oxoglutarate dehydrogenase E1 component: S4054249_12080. Alternatively: 2-Oxoglutarate + Enzyme N6-(lipoyl)lysine <=> [Dihydrolipoyllysine-residue succinyltransferase] S-succinyldihydrolipoyllysine + CO2 (R01700, EC 1.2.4.2). Catalysed by 2-oxoglutarate dehydrogenase E1 component: S4054249_12080.
5. [Dihydrolipoyllysine-residue succinyltransferase] S-succinyldihydrolipoyllysine => Succinyl-CoA + Enzyme N6-(dihydrolipoyl)lysine. Succinyl-CoA + Enzyme N6-(dihydrolipoyl)lysine <=> CoA + [Dihydrolipoyllysine-residue succinyltransferase] S-succinyldihydrolipoyllysine (R02570, EC 2.3.1.61). Catalysed by 2-oxoglutarate dehydrogenase E2 component (dihydrolipoamide succinyltransferase): S4054249_12075.
6. Enzyme N6-(dihydrolipoyl)lysine <=> Enzyme N6-(lipoyl)lysine. Enzyme N6-(dihydrolipoyl)lysine + NAD+ <=> Enzyme N6-(lipoyl)lysine + NADH + H+ (R07618, EC 1.8.1.4). Catalysed by dihydrolipoyl dehydrogenase: S4054249_02430, S4054249_23505.
7. Succinyl-CoA <=> Succinate. ATP + Succinate + CoA <=> ADP + Orthophosphate + Succinyl-CoA (R00405, EC 6.2.1.5). Catalysed by succinyl-CoA synthetase alpha subunit: S4054249_12065; succinyl-CoA synthetase beta subunit: sucC (S4054249_12070).
8. Succinate <=> Fumarate. Quinone + Succinate <=> Hydroquinone + Fumarate (R02164, EC 1.3.5.1). Catalysed by succinate dehydrogenase flavoprotein subunit: sdhA (S4054249_12090); succinate dehydrogenase iron-sulfur subunit: sdhB (S4054249_12085); succinate dehydrogenase cytochrome b subunit: S4054249_02865, S4054249_12100; succinate dehydrogenase membrane anchor subunit: S4054249_02870, sdhD (S4054249_12095).
9. Fumarate <=> (S)-Malate. (S)-Malate <=> Fumarate + H2O (R01082, EC 4.2.1.2). Catalysed by fumarate hydratase, class I: S4054249_14980; fumarate hydratase, class II: aspA (S4054249_20375).
10. (S)-Malate <=> Oxaloacetate. (S)-Malate + NAD+ <=> Oxaloacetate + NADH + H+ (R00342, EC 1.1.1.37). Catalysed by malate dehydrogenase: S4054249_04865.

## Reaction sequence 5
1. 5-Phospho-alpha-D-ribose 1-diphosphate + L-Glutamine <=> 5-Phosphoribosylamine. 5-Phosphoribosylamine + Diphosphate + L-Glutamate <=> L-Glutamine + 5-Phospho-alpha-D-ribose 1-diphosphate + H2O (R01072, EC 2.4.2.14). Catalysed by amidophosphoribosyltransferase: S4054249_17065.
2. 5-Phosphoribosylamine <=> 5'-Phosphoribosylglycinamide. ATP + 5-Phosphoribosylamine + Glycine <=> ADP + Orthophosphate + 5'-Phosphoribosylglycinamide (R04144, EC 6.3.4.13). Catalysed by phosphoribosylamine---glycine ligase: S4054249_18080.
3. 5'-Phosphoribosylglycinamide <=> 5'-Phosphoribosyl-N-formylglycinamide. 10-Formyltetrahydrofolate + 5'-Phosphoribosylglycinamide <=> Tetrahydrofolate + 5'-Phosphoribosyl-N-formylglycinamide (R04325, EC 2.1.2.2). Catalysed by phosphoribosylglycinamide formyltransferase 1: purN (S4054249_14390). Alternatively: Formate + ATP + 5'-Phosphoribosylglycinamide <=> ADP + Orthophosphate + 5'-Phosphoribosyl-N-formylglycinamide (R06974, EC 6.3.1.21). Catalysed by phosphoribosylglycinamide formyltransferase 2: purT (S4054249_00885).
4. 5'-Phosphoribosyl-N-formylglycinamide <=> 2-(Formamido)-N1-(5'-phosphoribosyl)acetamidine. ATP + 5'-Phosphoribosyl-N-formylglycinamide + L-Glutamine + H2O <=> ADP + Orthophosphate + 2-(Formamido)-N1-(5'-phosphoribosyl)acetamidine + L-Glutamate (R04463, EC 6.3.5.3). Catalysed by phosphoribosylformylglycinamidine synthase: S4054249_04675.
5. 2-(Formamido)-N1-(5'-phosphoribosyl)acetamidine <=> Aminoimidazole ribotide. ATP + 2-(Formamido)-N1-(5'-phosphoribosyl)acetamidine <=> ADP + Orthophosphate + Aminoimidazole ribotide (R04208, EC 6.3.3.1). Catalysed by phosphoribosylformylglycinamidine cyclo-ligase: S4054249_14385.
6. Aminoimidazole ribotide <=> 5-Carboxyamino-1-(5-phospho-D-ribosyl)imidazole. ATP + Aminoimidazole ribotide + HCO3- <=> ADP + Orthophosphate + 5-Carboxyamino-1-(5-phospho-D-ribosyl)imidazole (R07404, EC 6.3.4.18). Catalysed by 5-(carboxyamino)imidazole ribonucleotide synthase: S4054249_10275.
7. 5-Carboxyamino-1-(5-phospho-D-ribosyl)imidazole <=> 1-(5-Phospho-D-ribosyl)-5-amino-4-imidazolecarboxylate (R07405, EC 5.4.99.18). Catalysed by 5-(carboxyamino)imidazole ribonucleotide mutase: S4054249_10270.
8. 1-(5-Phospho-D-ribosyl)-5-amino-4-imidazolecarboxylate <=> 1-(5'-Phosphoribosyl)-5-amino-4-(N-succinocarboxamide)-imidazole. ATP + 1-(5-Phospho-D-ribosyl)-5-amino-4-imidazolecarboxylate + L-Aspartate <=> ADP + Orthophosphate + 1-(5'-Phosphoribosyl)-5-amino-4-(N-succinocarboxamide)-imidazole (R04591, EC 6.3.2.6). Catalysed by phosphoribosylaminoimidazole-succinocarboxamide synthase: S4054249_02250.
9. 1-(5'-Phosphoribosyl)-5-amino-4-(N-succinocarboxamide)-imidazole <=> 1-(5'-Phosphoribosyl)-5-amino-4-imidazolecarboxamide. 1-(5'-Phosphoribosyl)-5-amino-4-(N-succinocarboxamide)-imidazole <=> Fumarate + 1-(5'-Phosphoribosyl)-5-amino-4-imidazolecarboxamide (R04559, EC 4.3.2.2). Catalysed by adenylosuccinate lyase: S4054249_09365.
10. 1-(5'-Phosphoribosyl)-5-amino-4-imidazolecarboxamide <=> 1-(5'-Phosphoribosyl)-5-formamido-4-imidazolecarboxamide. 10-Formyltetrahydrofolate + 1-(5'-Phosphoribosyl)-5-amino-4-imidazolecarboxamide <=> Tetrahydrofolate + 1-(5'-Phosphoribosyl)-5-formamido-4-imidazolecarboxamide (R04560, EC 2.1.2.3). Catalysed by phosphoribosylaminoimidazolecarboxamide formyltransferase / IMP cyclohydrolase: purH (S4054249_18070).
11. 1-(5'-Phosphoribosyl)-5-formamido-4-imidazolecarboxamide <=> IMP. IMP + H2O <=> 1-(5'-Phosphoribosyl)-5-formamido-4-imidazolecarboxamide (R01127, EC 3.5.4.10). Catalysed by phosphoribosylaminoimidazolecarboxamide formyltransferase / IMP cyclohydrolase: purH.

The pathway described above: Metabolic pathways - Pseudoalteromonas luteoviolacea
KEGG pathway plz01100
Class: Pathway map
